genome-scale metabolic model for Pseudomonas aeruginosa PAO1 (medeirosfilho1/Integration-paeruginosa): Alginate biosynthesis
Organism: Pseudomonas aeruginosa PAO1
3 reactions and 8 genes.

reaction | equation | compartment | EC | gene rule | PMID
Alginate dimmer synthesis/export (cytoplasm to periplasm, irreversible) | 2 GDP-D-mannuronate [cytosol] => 2 GDP [cytosol] + Alginate [periplasm] | several | - | alg8 and alg44 and algK and algX | -
Alginate-c5-mannuronan-epimerase (periplasm) | Alginate => Epimerized Alginate Dimer | periplasm | - | algE | -
Alginate dimmer o-acetyltransferase (cytoplasm to periplasm, irreversible) | Acetyl-ACP [cytosol] + Epimerized Alginate Dimer [periplasm] => ACP [cytosol] + Acetylated Alginate [periplasm] | several | - | algI and algJ and algF | -

Genes: alg8, alg44, algK, algX, algI, algJ, algF, algE